1095769.4 (emmamglass/ProbioticsAndWomensHealth): Nicotinate and nicotinamide metabolism
Organism: Noviherbaspirillum massiliense JC206
18 reactions and 25 genes.
The model file names no subsystems; reactions are grouped by the subsystem or pathway that their identifiers have in BiGG, VMH, KEGG or MetaCyc, so a group may be only a fragment of its pathway.
The model names genes by KEGG entries, such as dku:Desku_3124. These are probably homologs, not this organism's own genes.

reaction | equation | compartment | EC | gene rule | PMID
Methylitaconate delta2-delta3-isomerase | Methylitaconate <-> Dimethylmaleic acid | cytosol | 5.3.3.6 | dku:Desku_3124 | -
NAD diphosphatase | H2O + NAD -> AMP + 2 H+ + Nicotinamide ribonucleotide | cytosol | 3.6.1.22, 3.6.1.9 | skr:BRX40_04270 or pmuc:ING2E5A_2393 or bmal:DM55_2120 | -
Nicotinamide-D-ribonucleotide amidohydrolase | Nicotinamide ribonucleotide + H2O <-> NH3 + Nicotinate ribonucleotide | cytosol | 3.5.1.42 | nok:FAY22_12410 or hsr:HSBAA_47770 or acp:A2cp1_3752 | -
Atp:Nicotinamide-Nucleotide Adenylyltransferase, Nucleus | ATP + Nicotinate ribonucleotide -> PPi + Deamido-NAD | cytosol | 2.7.7.1, 2.7.7.18 | nok:FAY22_00845 or gdj:Gdia_1083 | -
Nad(+) Synthase (Glutamine-Hydrolysing) | Deamido-NAD + H2O + ATP + L-Glutamine -> AMP + NAD + PPi + L-Glutamate + 2 H+ | cytosol | 6.3.5.1 | lhk:LHK_01269 | -
Nad(+) Synthetase | ATP + NH3 + Deamido-NAD -> NAD + PPi + AMP + 2 H+ | cytosol | 6.3.1.5, 6.3.5.1 | plul:FOB45_16500 | -
Deamino-NAD+ nucleotidohydrolase | H2O + Deamido-NAD <-> AMP + 2 H+ + Nicotinate ribonucleotide | cytosol | 3.6.1.22, 3.6.1.9 | skr:BRX40_04270 or pmuc:ING2E5A_2393 or bmal:DM55_2120 | -
Nicotinate Phosphoribosyltransferase | PPi + Nicotinate ribonucleotide <-> PRPP + Niacin | cytosol | 2.4.2.11 | aaxa:NCTC10138_01451 or mms:mma_0027 | -
nicotinate:cytochrome 6-oxidoreductase (hydroxylating) | Niacin + 2 Ferricytochrome + H2O <-> 2 Ferrocytochrome + 6-Hydroxynicotinate + 2 H+ | cytosol | 1.17.2.1 | maqu:Maq22A_c03045 | -
nicotinate:NADP+ 6-oxidoreductase (hydroxylating) | H2O + NADP + Niacin <-> NADPH + H+ + 6-Hydroxynicotinate | cytosol | 1.17.1.5 | upi:EJG51_001725 | -
Nicotinamidase | Nicotinamide + H2O <-> NH3 + Niacin | cytosol | 3.5.1.19, 3.5.1.4 | mmin:MMIN_37020 or aza:AZKH_2793 | -
Nicotinate D-ribonucleotide phosphohydrolase | H2O + Nicotinate ribonucleotide -> Nicotinate D-ribonucleoside + Phosphate | cytosol | 3.1.3.5 | mms:mma_0612 or nok:FAY22_09670 | -
Atp:Nicotinamide-Nucleotide Adenylyltransferase, Nucleus | ATP + Nicotinamide ribonucleotide <-> NAD + PPi | cytosol | 2.7.7.1, 2.7.7.18 | nok:FAY22_00845 or gdj:Gdia_1083 | -
Nicotinamide ribonucleotide phosphohydrolase | H2O + Nicotinamide ribonucleotide <-> N-Ribosylnicotinamide + Phosphate | cytosol | 3.1.3.5 | mms:mma_0612 or nok:FAY22_09670 | -
Nad(P)(+) Transhydrogenase (B-Specific) | NAD + NADPH <-> NADH + NADP | cytosol | 1.6.1.1, 1.6.1.2, 1.6.1.3 | nok:FAY22_00050 or nok:FAY22_00055 | -
Rxnbwi-19.X | ATP + NAD <-> NADP + ADP + H+ | cytosol | 2.7.1.23 | nok:FAY22_13055 | -
L-Aspartate Oxidase | O2 + L-Aspartate -> H2O2 + Iminoaspartate | cytosol | 1.4.3.16 | nok:FAY22_06485 | -
Quinolinate Synthase | Iminoaspartate + Glycerone-phosphate -> 2 H2O + Phosphate + H+ + Quinolinate | cytosol | 2.5.1.72 | nok:FAY22_06475 or saga:M5M_19155 | -